Glutamate metabolism in Streptococcus pneumoniae GA47388
Subsystem of AGORA2 Streptococcus pneumoniae GA47388, a genome-scale metabolic model of Streptococcus pneumoniae GA47388, version 2.01. It holds 6 reactions and 5 genes.

reaction | equation | compartment | EC | gene rule | PMID
glutamate racemase | D-Glutamate ⇌ L-glutamate | cytosol | 5.1.1.3 | 760837.3.1823.peg | -
L-Alanine Transaminase | 2-Oxoglutarate + L-alanine ⇌ L-glutamate + Pyruvate | cytosol | 2.6.1.2 | 760837.3.1937.peg | -
Glutamine Synthetase | ATP + L-glutamate + Ammonium → ADP + L-glutamine + H+ + phosphate | cytosol | 6.3.1.2 | 760837.3.472_18.peg | -
L-Glutamate:NADP+ oxidoreductase (transaminating) | 2 L-glutamate + NADP+ ⇌ 2-Oxoglutarate + L-glutamine + H+ + NADPH | cytosol | 1.4.1.13 | unknown gene and SPAR96_RS10290 | -
glutamate dehydrogenase (NADP) | L-glutamate + H2O + NADP+ ⇌ 2-Oxoglutarate + H+ + NADPH + Ammonium | cytosol | 1.4.1.4 | 760837.3.1372_8.peg | -
1-pyrroline-5-carboxylate dehydrogenase | 1-Pyrroline-5-carboxylate + 2 H2O + NAD+ → L-glutamate + H+ + NADH | cytosol | 1.5.1.12 | - | -

Genes: 760837.3.1937.peg, 760837.3.472_18.peg, 760837.3.1372_8.peg, SPAR96_RS10290, 760837.3.1823.peg